One subsystem of AGORA2 Actinobacillus pleuropneumoniae serovar 13 str N273, a genome-scale metabolic model of Actinobacillus pleuropneumoniae serovar 13 str N273, version 2.01: 3 reactions and 4 genes.

1. Diphosphomevalonate Decarboxylase, Cytosol
   (R)-5-Diphosphomevalonate + ATP -> ADP + CO2 + Isopentenyl diphosphate + phosphate  (cytosol)
   Genes: WP_005616604.1

2. (2E,6E)-farnesyl-diphosphate diphosphate-lyase(alpha-farnesene-forming)
   Farnesyl diphosphate <-> alpha-Farnesene + Diphosphate  (cytosol)
   Genes: WP_005607638.1 or APPSER13_RS03950

3. Mevalonate Kinase (ATP) Cytosol
   ATP + (R)-mevalonate -> (R)-5-phosphonatomevalonate(3-) + ADP + H+  (cytosol)
   Genes: APPSER13_RS10720

Genes: WP_005616604.1, WP_005607638.1, APPSER13_RS03950, APPSER13_RS10720

Subsystem: Squalene and cholesterol synthesis